RECON1 (escher/escher.github.io): Triacylglycerol Synthesis
Organism: Homo sapiens
13 reactions and 24 genes.
The model file names no subsystems; reactions are grouped by the subsystem or pathway that their identifiers have in BiGG, VMH, KEGG or MetaCyc, so a group may be only a fragment of its pathway.

reaction | equation | compartment | EC | gene rule | PMID
dihydroxyacetone phosphate acyltransferase | Dihydroxyacetone phosphate + R total Coenzyme A => acyl-dihydroxyacetone phosphate + CoA | cytosol | - | GNPAT | -
dihydroxyacetone phosphate acyltransferase | R total Coenzyme A + Dihydroxyacetone phosphate => acyl-dihydroxyacetone phosphate + CoA | peroxisome | - | GNPAT | -
glycerol-3-phosphate acyltransferase | Glycerol 3-phosphate + R total Coenzyme A => CoA + lysophosphatidic acid (homo sapiens) | cytosol | - | GPAM | -
1-acylglycerol-3-phosphate O-acyltransferase 1 | R total 2 coenzyme A + lysophosphatidic acid (homo sapiens) => phosphatidic acid (homo sapiens) + CoA | cytosol | - | AGPAT4 or AGPAT5 or AGPAT3 or GPAT4 or AGPAT1 or AGPAT2 or AGPAT3 | -
phosphatidic acid phosphatase | phosphatidic acid (homo sapiens) + H2O => Phosphate + diacylglycerol (homo sapiens) | cytosol | - | PLPP1 or PLPP1 or PLPP3 or PLPP2 | -
diacylglycerol acyltransferase | diacylglycerol (homo sapiens) + R total 3 Coenzyme A => CoA + triacylglycerol (homo sapiens) | cytosol | - | DGAT1 or DGAT2 | -
lipase | H2O + triacylglycerol (homo sapiens) => R total 3 position + h(c) + diacylglycerol (homo sapiens) | cytosol | - | LPL | -
lipase | H2O + diacylglycerol (homo sapiens) => monoacylglycerol 2 (homo sapiens) + h(c) + R total | cytosol | - | LPL | -
lipase | monoacylglycerol 2 (homo sapiens) + H2O => R total 2 position + Glycerol + h(c) | cytosol | - | MGLL or MGLL | -
monoacylglycerol acyltransferase | monoacylglycerol 2 (homo sapiens) + R total Coenzyme A => diacylglycerol (homo sapiens) + CoA | cytosol | - | MOGAT1 or MOGAT2 | -
glycerol-3-phosphate acyltransferase | R total Coenzyme A + Glycerol 3-phosphate => CoA + lysophosphatidic acid (homo sapiens) | mitochondrion | - | GPAM | -
phospholipase | H2O + phosphatidylglycerol (homo sapiens) => H+ + 1 acyl phosphoglycerol + R total 2 position | extracellular space | - | PLA2G3 | -
lipase | H2O + triacylglycerol (homo sapiens) => diacylglycerol (homo sapiens) + H+ + R total 3 position | extracellular space | - | PNLIPRP1 or PNLIPRP2 or LIPF or LIPG or PNLIP or LIPC | -

Genes: AGPAT4, AGPAT5, AGPAT3, GPAT4, AGPAT1, AGPAT2, DGAT1, DGAT2, GNPAT, GPAM, LPL, MGLL, PLA2G3, PNLIPRP1, PNLIPRP2, LIPF, LIPG, PNLIP, LIPC, MOGAT1, MOGAT2, PLPP1, PLPP3, PLPP2